KBase model GCF_001610955.1: Histidine metabolism
Organism: Geobacillus thermoleovorans
15 reactions and 19 genes.
The model file names no subsystems; reactions are grouped by the subsystem or pathway that their identifiers have in BiGG, VMH, KEGG or MetaCyc, so a group may be only a fragment of its pathway.

reaction | equation | compartment | EC | gene rule | PMID
5-Amino-2-oxopentanoate:2-oxoglutarate aminotransferase | 2-Oxoglutarate + L-histidinol-phosphate <=> L-Glutamate + imidazole acetol-phosphate | cytosol | 2.6.1.9 | hisC [GT3570_RS10465] | -
N-Formimino-L-glutamate formiminohydrolase | L-Glutamate + Formamide => H2O + N-Formimino-L-glutamate | cytosol | 3.5.3.8 | hutG [GT3570_RS06515] | -
1-(5-phospho-D-ribosyl)-ATP:diphosphate phospho-alpha-D-ribosyl-transferase | ATP + PRPP => PPi + H+ + Phosphoribosyl-ATP | cytosol | 2.4.2.17 | hisG [GT3570_RS15000] or GT3570_RS15005 | -
Phosphoribosyl-ATP pyrophosphohydrolase | H2O + Phosphoribosyl-ATP => PPi + 2 H+ + Phosphoribosyl-AMP | cytosol | 3.6.1.31 | hisIE [GT3570_RS14970] | -
1-(5-phospho-D-ribosyl)-AMP 1,6-hydrolase | H2O + Phosphoribosyl-AMP <=> phosphoribosylformiminoaicar-phosphate | cytosol | 3.5.4.19 | hisIE [GT3570_RS14970] | -
N-(5'-Phospho-D-ribosylformimino)-5-amino-1- (5''-phospho-D-ribosyl)-4-imidazolecarboxamide ketol-isomerase | H+ + phosphoribosylformiminoaicar-phosphate <=> phosphoribulosylformimino-AICAR-phosphate | cytosol | 5.3.1.16 | hisA [GT3570_RS14980] | -
Imidazole-glycerol-3-phosphate synthase | L-Glutamine + phosphoribulosylformimino-AICAR-phosphate => L-Glutamate + 2 H+ + D-erythro-imidazol-glycerol-phosphate + AICAR | cytosol | 2.4.2.-, 4.1.3.-, 4.3.2.10 | hisH [GT3570_RS14985] and hisF [GT3570_RS14975] | -
D-erythro-1-(Imidazol-4-yl)glycerol 3-phosphate hydro-lyase | D-erythro-imidazol-glycerol-phosphate => H2O + imidazole acetol-phosphate | cytosol | 4.2.1.19 | hisB [GT3570_RS14990] | -
L-Histidinol-phosphate phosphohydrolase | H2O + L-histidinol-phosphate => Phosphate + L-Histidinol | cytosol | 3.1.3.15 | GT3570_RS10720 and hisJ [GT3570_RS13695] | -
L-Histidinol:NAD+ oxidoreductase | NAD + L-Histidinol <=> NADH + H+ + L-Histidinal | cytosol | 1.1.1.23 | hisD [GT3570_RS14995] | -
L-Histidinal:NAD+ oxidoreductase | H2O + NAD + L-Histidinal => NADH + 2 H+ + L-Histidine | cytosol | 1.1.1.23 | hisD [GT3570_RS14995] | -
L-histidine ammonia-lyase (urocanate-forming) | L-Histidine => NH3 + Urocanate | cytosol | 4.3.1.3 | hutH [GT3570_RS01930] | -
4,5-Dihydro-4-oxo-5-imidazolepropanoate hydro-lyase | H+ + 4-Imidazolone-5-propanoate <=> H2O + Urocanate | cytosol | 4.2.1.49 | hutU [GT3570_RS06525] | -
4-imidazolone-5-propanoate amidohydrolase | H2O + H+ + 4-Imidazolone-5-propanoate => N-Formimino-L-glutamate | cytosol | 3.5.2.7 | hutI [GT3570_RS06530] | -
Imidazole acetaldehyde:NAD+ oxidoreductase | H2O + NAD + Imidazole acetaldehyde => NADH + 2 H+ + 4-Imidazoleacetate | cytosol | 1.2.1.3 | adh [GT3570_RS03500] and GT3570_RS01010 and GT3570_RS01865 and GT3570_RS13560 and adh [GT3570_RS15685] | -

Genes: hisC, hutH, hisG, GT3570_RS15005, GT3570_RS10720, hisJ, hisD, hisIE, hisA, hutI, hisH, hisF, adh, GT3570_RS01010, GT3570_RS01865, GT3570_RS13560, hutG, hutU, hisB